A KEGG organism pathway
Organism: Rothia mucilaginosa (Prokaryotes > Bacteria > Actinomycetota > Rothia)
Projected from a reference pathway through KEGG orthologs, so not all of it need apply to this organism.

Reaction sequence 1 (genes listed for only part of it)
1) IMP => Xanthosine 5'-phosphate. IMP + NAD+ + H2O <=> Xanthosine 5'-phosphate + NADH + H+ (R01130, EC 1.1.1.205). Catalysed by IMP dehydrogenase: RMDY18_05380, RMDY18_05390.
2) Xanthosine 5'-phosphate => GMP. ATP + Xanthosine 5'-phosphate + Ammonia <=> AMP + Diphosphate + GMP (R01230, EC 6.3.5.2). Catalysed by GMP synthase (glutamine-hydrolysing): RMDY18_05420. Alternatively: ATP + Xanthosine 5'-phosphate + L-Glutamine + H2O <=> AMP + Diphosphate + GMP + L-Glutamate (R01231, EC 6.3.5.2). Catalysed by GMP synthase (glutamine-hydrolysing): RMDY18_05420.
3) GMP <=> GDP. ATP + GMP <=> ADP + GDP (R00332, EC 2.7.4.8). Catalysed by guanylate kinase: RMDY18_09980.
4) GDP <=> GTP. Reaction R00330. No gene is listed for this step.

Reaction sequence 2 (genes listed for only part of it)
1) ADP => dADP. dADP + Thioredoxin disulfide + H2O <=> Thioredoxin + ADP (R02017, EC 1.17.4.1). Catalysed by ribonucleoside-diphosphate reductase alpha chain: RMDY18_09160; ribonucleoside-diphosphate reductase beta chain: RMDY18_09180.
2) dADP <=> dATP. Reaction R01137. No gene is listed for this step.
3) New starting compound: GDP => dGDP. dGDP + Thioredoxin disulfide + H2O <=> GDP + Thioredoxin (R02019, EC 1.17.4.1). Catalysed by ribonucleoside-diphosphate reductase alpha chain: RMDY18_09160; ribonucleoside-diphosphate reductase beta chain: RMDY18_09180.
4) dGDP <=> dGTP. Reaction R01857. No gene is listed for this step.
5) New starting compound: CDP => dCDP. dCDP + Thioredoxin disulfide + H2O <=> Thioredoxin + CDP (R02024, EC 1.17.4.1). Catalysed by ribonucleoside-diphosphate reductase alpha chain: RMDY18_09160; ribonucleoside-diphosphate reductase beta chain: RMDY18_09180.
6) dCDP <=> dCTP. Reaction R02326. No gene is listed for this step.
7) New starting compound: UDP <=> dUDP. dUDP + Thioredoxin disulfide + H2O <=> Thioredoxin + UDP (R02018, EC 1.17.4.1). Catalysed by ribonucleoside-diphosphate reductase alpha chain: RMDY18_09160; ribonucleoside-diphosphate reductase beta chain: RMDY18_09180.
8) dUDP <=> dUTP. Reaction R02331. No gene is listed for this step.

Reaction sequence 3 (genes listed for only part of it)
1) UDP <=> dUDP. Reaction R02018 (RMDY18_09160, RMDY18_09180), as in step 7 of reaction sequence 2.
2) dUDP <=> dUTP. Reaction R02331. No gene is listed for this step.
3) dUTP => dUMP. dUTP + H2O <=> dUMP + Diphosphate (R02100, EC 3.6.1.23). Catalysed by dUTP diphosphatase: RMDY18_12440.
4) dUMP => dTMP. dUMP + 5,10-Methylenetetrahydrofolate <=> Dihydrofolate + dTMP (R02101, EC 2.1.1.45). Catalysed by thymidylate synthase: RMDY18_04120.
5) dTMP => dTDP. ATP + dTMP <=> ADP + dTDP (R02094, EC 2.7.4.9). Catalysed by dTMP kinase: RMDY18_17370.
6) dTDP <=> dTTP. Reaction R02093. No gene is listed for this step.

Reaction sequence 4 (genes listed for only part of it)
1) IMP => N6-(1,2-Dicarboxyethyl)-AMP. GTP + IMP + L-Aspartate <=> GDP + Orthophosphate + N6-(1,2-Dicarboxyethyl)-AMP (R01135, EC 6.3.4.4). Catalysed by adenylosuccinate synthase: RMDY18_18760.
2) N6-(1,2-Dicarboxyethyl)-AMP => AMP. N6-(1,2-Dicarboxyethyl)-AMP <=> Fumarate + AMP (R01083, EC 4.3.2.2). Catalysed by adenylosuccinate lyase: RMDY18_02120.
3) AMP <=> ADP. ATP + AMP <=> 2 ADP (R00127, EC 2.7.4.3). Catalysed by adenylate kinase: RMDY18_05010.
4) ADP <=> ATP. Reaction R00331. No gene is listed for this step.

Reaction sequence 5 (genes listed for only part of it)
1) UMP <=> UDP. ATP + UMP <=> ADP + UDP (R00158, EC 2.7.4.22). Catalysed by uridylate kinase: RMDY18_14970.
2) UDP <=> UTP. Reaction R00156. No gene is listed for this step.
3) UTP => CTP. ATP + UTP + Ammonia <=> ADP + Orthophosphate + CTP (R00571, EC 6.3.4.2). Catalysed by CTP synthase: RMDY18_14040. Alternatively: ATP + UTP + L-Glutamine + H2O <=> ADP + Orthophosphate + CTP + L-Glutamate (R00573, EC 6.3.4.2). Catalysed by CTP synthase: RMDY18_14040.
4) CTP <=> CDP. Reaction R00570. No gene is listed for this step.

Further reactions
- Adenosine => Inosine. Adenosine + H2O <=> Inosine + Ammonia (R01560, EC 3.5.4.4). Catalysed by purine-nucleoside/S-methyl-5'-thioadenosine phosphorylase / adenosine deaminase: RMDY18_13430.
- Inosine <=> Hypoxanthine. Inosine + Orthophosphate <=> Hypoxanthine + alpha-D-Ribose 1-phosphate (R01863, EC 2.4.2.1). Catalysed by purine-nucleoside/S-methyl-5'-thioadenosine phosphorylase / adenosine deaminase: RMDY18_13430.
- Guanosine <=> Guanine. Guanosine + Orthophosphate <=> Guanine + alpha-D-Ribose 1-phosphate (R02147, EC 2.4.2.1). Catalysed by purine-nucleoside/S-methyl-5'-thioadenosine phosphorylase / adenosine deaminase: RMDY18_13430.
- Adenine <=> AMP. AMP + Diphosphate <=> Adenine + 5-Phospho-alpha-D-ribose 1-diphosphate (R00190, EC 2.4.2.7). Catalysed by adenine phosphoribosyltransferase: RMDY18_14170.
- Hypoxanthine => IMP. IMP + Diphosphate <=> Hypoxanthine + 5-Phospho-alpha-D-ribose 1-diphosphate (R01132, EC 2.4.2.8). Catalysed by hypoxanthine phosphoribosyltransferase: RMDY18_01500.
- Guanine => GMP. GMP + Diphosphate <=> Guanine + 5-Phospho-alpha-D-ribose 1-diphosphate (R01229, EC 2.4.2.8). Catalysed by hypoxanthine phosphoribosyltransferase: RMDY18_01500.
- dGMP <=> dGDP. ATP + dGMP <=> ADP + dGDP (R02090, EC 2.7.4.8). Catalysed by guanylate kinase: RMDY18_09980.
- Uracil => UMP. UMP + Diphosphate <=> Uracil + 5-Phospho-alpha-D-ribose 1-diphosphate (R00966, EC 2.4.2.9). Catalysed by uracil phosphoribosyltransferase: RMDY18_01950; pyrimidine operon attenuation protein / uracil phosphoribosyltransferase: RMDY18_09870.
- CMP <=> CDP. ATP + CMP <=> ADP + CDP (R00512, EC 2.7.4.25). Catalysed by CMP/dCMP kinase: RMDY18_13950.
- dUMP => dUDP. ATP + dUMP <=> ADP + dUDP (R02098, EC 2.7.4.9). Catalysed by dTMP kinase: RMDY18_17370.
- dCMP <=> dCDP. ATP + dCMP <=> ADP + dCDP (R01665, EC 2.7.4.25). Catalysed by CMP/dCMP kinase: RMDY18_13950.
- dTTP => dTMP. dTTP + H2O <=> dTMP + Diphosphate (R11323, EC 3.6.1.-). Catalysed by nucleoside triphosphate pyrophosphatase: RMDY18_15460.
- Adenosine <=> Adenine. Adenosine + Orthophosphate <=> Adenine + alpha-D-Ribose 1-phosphate (R01561, EC 2.4.2.1). Catalysed by purine-nucleoside/S-methyl-5'-thioadenosine phosphorylase / adenosine deaminase: RMDY18_13430.
- Xanthine => Xanthosine 5'-phosphate. Xanthosine 5'-phosphate + Diphosphate <=> Xanthine + 5-Phospho-alpha-D-ribose 1-diphosphate (R02142, EC 2.4.2.8). Catalysed by hypoxanthine phosphoribosyltransferase: RMDY18_01500.
- UTP => UMP. UTP + H2O <=> UMP + Diphosphate (R00662, EC 3.6.1.-). Catalysed by nucleoside triphosphate pyrophosphatase: RMDY18_15460.
- CTP => CMP. CTP + H2O <=> CMP + Diphosphate (R00515, EC 3.6.1.-). Catalysed by nucleoside triphosphate pyrophosphatase: RMDY18_15460.
- XTP => Xanthosine 5'-phosphate. XTP + H2O <=> Xanthosine 5'-phosphate + Diphosphate (R02720, EC 3.6.1.66). Catalysed by XTP/dITP diphosphohydrolase: RMDY18_12620.
- dITP => 2'-Deoxyinosine 5'-phosphate. dITP + H2O <=> 2'-Deoxyinosine 5'-phosphate + Diphosphate (R03531, EC 3.6.1.66). Catalysed by XTP/dITP diphosphohydrolase: RMDY18_12620.
- dAMP <=> dADP. ATP + dAMP <=> ADP + dADP (R01547, EC 2.7.4.3). Catalysed by adenylate kinase: RMDY18_05010.

The pathway described above: Nucleotide metabolism - Rothia mucilaginosa
KEGG pathway rmu01232
Class: Pathway map
